A KEGG organism pathway
Organism: Mycoplasmopsis bovis HB0801 (Prokaryotes > Bacteria > Mycoplasmatota > Mycoplasmopsis)
Genes are placed on KEGG's reference pathway by orthology. The organism may not use every step.

Reaction sequence 1
1) Acetyl-CoA <=> Acetyl phosphate. Acetyl-CoA + Orthophosphate <=> CoA + Acetyl phosphate (R00230, EC 2.3.1.8). Catalysed by phosphate acetyltransferase: pta (Mbov_0150), pta (Mbov_0567).
2) Acetyl phosphate <=> Acetate. ATP + Acetate <=> ADP + Acetyl phosphate (R00315, EC 2.7.2.1). Catalysed by acetate kinase: ackA (Mbov_0151), ackA (Mbov_0568).

Name of this pathway: Taurine and hypotaurine metabolism - Mycoplasmopsis bovis HB0801
KEGG pathway mbi00430
Class: Metabolism > Metabolism of other amino acids

Modules complete in this genome
  Phosphate acetyltransferase-acetate kinase pathway, acetyl-CoA => acetate (M00579)
